Pyrimidine metabolism in Lactobacillus helveticus H9
Subsystem of Lactobacillus helveticus H9 (Tjmoutinho/Lactobacillus), a genome-scale metabolic model of Lactobacillus helveticus H9. It holds 35 reactions and 37 genes.
The model file names no subsystems; reactions are grouped by the subsystem or pathway that their identifiers have in BiGG, VMH, KEGG or MetaCyc, so a group may be only a fragment of its pathway.

1. ATP:CMP phosphotransferase, EC 2.7.4.14, 2.7.4.25
   ATP + CMP + H+ <-> ADP + CDP  (cytosol)
   Genes: 767456_._3_._peg_._1035

2. ATP:dCMP phosphotransferase, EC 2.7.4.14, 2.7.4.25
   ATP + H+ + dCMP <-> ADP + dCDP  (cytosol)
   Genes: 767456_._3_._peg_._1035

3. 2'-Deoxycytidine 5'-monophosphate phosphohydrolase, EC 3.1.3.-, 3.1.3.5
   H2O + dCMP -> Phosphate + Deoxycytidine  (cytosol)
   Genes: 767456_._3_._peg_._1129 or 767456_._3_._peg_._1515

4. Deoxycytidine aminohydrolase, EC 3.5.4.14, 3.5.4.5
   H2O + H+ + Deoxycytidine -> NH3 + Deoxyuridine  (cytosol)
   Genes: 767456_._3_._peg_._1394

5. ATP:deoxyuridine 5'-phosphotransferase, EC 2.7.1.21
   ATP + Deoxyuridine <-> ADP + H+ + dUMP  (cytosol)
   Genes: 767456_._3_._peg_._778

6. ATP:dUMP phosphotransferase, EC 2.7.4.4, 2.7.4.9
   ATP + H+ + dUMP <-> ADP + dUDP  (cytosol)
   Genes: 767456_._3_._peg_._1386

7. 2'-Deoxyuridine 5'-monophosphate phosphohydrolase, EC 3.1.3.5
   H2O + dUMP -> Phosphate + Deoxyuridine  (cytosol)
   Genes: 767456_._3_._peg_._1129 or 767456_._3_._peg_._1515

8. deoxyuridine:orthophosphate 2-deoxy-D-ribosyltransferase, EC 2.4.2.1, 2.4.2.23, 2.4.2.3
   Phosphate + Deoxyuridine <-> Uracil + deoxyribose-1-phosphate  (cytosol)
   Genes: 767456_._3_._peg_._1942 or 767456_._3_._peg_._1943

9. uracil hydro-lyase (adding D-ribose 5-phosphate;pseudouridine-5'-phosphate-forming), EC 3.2.-.-, 4.2.1.70
   Uracil + ribose-5-phosphate -> H2O + Pseudouridine 5'-phosphate  (cytosol)
   Genes: 767456_._3_._peg_._1032 and 767456_._3_._peg_._1227 and 767456_._3_._peg_._813

10. UMP:diphosphate phospho-alpha-D-ribosyltransferase, EC 2.4.2.9
   Uracil + PRPP -> PPi + H+ + UMP  (cytosol)
   Genes: (767456_._3_._peg_._1440 or 767456_._3_._peg_._562) and 767456_._3_._peg_._782

11. Uridine 5'-monophosphate phosphohydrolase, EC 3.1.3.5
   H2O + UMP -> Phosphate + Uridine  (cytosol)
   Genes: 767456_._3_._peg_._1129 or 767456_._3_._peg_._1515

12. Uridine:phosphate alpha-D-ribosyltransferase, EC 2.4.2.2, 2.4.2.3
   Phosphate + Uridine <-> Uracil + Ribose 1-phosphate  (cytosol)
   Genes: (767456_._3_._peg_._1942 or 767456_._3_._peg_._1943) or (767456_._3_._peg_._1094 or 767456_._3_._peg_._1412 or 767456_._3_._peg_._1413)

13. Cytidine:orthophosphate alpha-D-ribosyltransferase, EC 2.4.2.2
   Phosphate + Cytidine <-> Cytosine + Ribose 1-phosphate  (cytosol)
   Genes: 767456_._3_._peg_._1942 or 767456_._3_._peg_._1943

14. ATP:UMP phosphotransferase, EC 2.7.4.14, 2.7.4.22, 2.7.4.4
   ATP + H+ + UMP <-> ADP + UDP  (cytosol)
   Genes: 767456_._3_._peg_._308 or 767456_._3_._peg_._1386

15. 5,10-Methylenetetrahydrofolate:dUMP C-methyltransferase, EC 2.1.1.45
   5-10-Methylenetetrahydrofolate + dUMP -> dTMP + Dihydrofolate  (cytosol)
   Genes: 767456_._3_._peg_._933

16. Thymidylate 5'-phosphohydrolase, EC 3.1.3.35, 3.1.3.5
   H2O + dTMP -> Phosphate + Thymidine  (cytosol)
   Genes: 767456_._3_._peg_._1129 or 767456_._3_._peg_._1515

17. ATP:thymidine 5'-phosphotransferase, EC 2.7.1.21
   ATP + Thymidine <-> ADP + H+ + dTMP  (cytosol)
   Genes: 767456_._3_._peg_._778

18. ATP:dTMP phosphotransferase, EC 2.7.4.12, 2.7.4.13, 2.7.4.9
   ATP + H+ + dTMP <-> ADP + dTDP  (cytosol)
   Genes: 767456_._3_._peg_._375

19. dCMP aminohydrolase, EC 3.5.4.12
   H2O + H+ + dCMP -> NH3 + dUMP  (cytosol)
   Genes: 767456_._3_._peg_._211

20. Orotidine-5'-phosphate:diphosphate phospho-alpha-D-ribosyl-transferase, EC 2.4.2.10
   PRPP + Orotate -> PPi + H+ + Orotidylic acid  (cytosol)
   Genes: 767456_._3_._peg_._1443 or 767456_._3_._peg_._1530

21. orotidine-5'-phosphate carboxy-lyase (UMP-forming), EC 4.1.1.23
   H+ + Orotidylic acid -> CO2 + UMP  (cytosol)
   Genes: 767456_._3_._peg_._1442

22. (S)-Dihydroorotate amidohydrolase, EC 3.5.2.3
   H2O + S-Dihydroorotate <-> H+ + N-Carbamoyl-L-aspartate  (cytosol)
   Genes: 767456_._3_._peg_._1438

23. 2',3'-Cyclic CMP 3'-nucleotidohydrolase, EC 3.1.4.16
   H2O + 2',3'-Cyclic CMP -> H+ + 3'-CMP  (cytosol)
   Genes: 767456_._3_._peg_._1022

24. Cytidine-5'-monophosphate phosphohydrolase, EC 3.1.3.5, 3.1.3.91
   H2O + CMP -> Phosphate + Cytidine  (cytosol)
   Genes: 767456_._3_._peg_._1129 or 767456_._3_._peg_._1515

25. ITP:cytidine 5'-phosphotransferase, EC 2.7.1.48
   ITP + Cytidine <-> CMP + H+ + IDP  (cytosol)
   Genes: 767456_._3_._peg_._1035

26. Cytidine aminohydrolase, EC 3.5.4.5
   H2O + H+ + Cytidine -> NH3 + Uridine  (cytosol)
   Genes: 767456_._3_._peg_._1394

27. 2',3'-Cyclic UMP 3'-nucleotidohydrolase, EC 3.1.4.16
   H2O + 2',3'-Cyclic UMP -> H+ + 3'-UMP  (cytosol)
   Genes: 767456_._3_._peg_._1022

28. UTP:L-glutamine amido-ligase (ADP-forming), EC 6.3.4.2
   H2O + ATP + L-Glutamine + UTP -> ADP + Phosphate + L-Glutamate + CTP + 2 H+  (cytosol)
   Genes: 767456_._3_._peg_._232

29. 2'-Deoxyuridine 5'-triphosphate:oxydized-thioredoxin 2'-oxidoreductase, EC 1.17.4.2
   CTP + trdrd -> H2O + dCTP + trdox  (cytosol)
   Genes: 767456_._3_._peg_._169

30. NADPH:oxidized-thioredoxin oxidoreductase, EC 1.6.4.5, 1.8.1.9
   NADPH + H+ + trdox <-> NADP + trdrd  (cytosol)
   Genes: 767456_._3_._peg_._1708 or 767456_._3_._peg_._444

31. 2'-Deoxyuridine 5'-triphosphate:oxydized-thioredoxin 2'-oxidoreductase, EC 1.17.4.2
   UTP + trdrd -> H2O + dUTP + trdox  (cytosol)
   Genes: 767456_._3_._peg_._169

32. dUTP nucleotidohydrolase, EC 3.6.1.19, 3.6.1.23
   H2O + dUTP -> PPi + 2 H+ + dUMP  (cytosol)
   Genes: 767456_._3_._peg_._337

33. UTP:ammonia ligase(ADP-forming), EC 6.3.4.2
   ATP + NH3 + UTP <-> ADP + Phosphate + CTP + 2 H+  (cytosol)
   Genes: 767456_._3_._peg_._232

34. hydrogen-carbonate:L-glutamine amido-ligase (ADP-forming, carbamate-phosphorylating), EC 6.3.5.5
   H2O + 2 ATP + L-Glutamine + H2CO3 -> 2 ADP + Phosphate + L-Glutamate + 2 H+ + Carbamoylphosphate  (cytosol)
   Genes: (767456_._3_._peg_._1225 or 767456_._3_._peg_._1436 or 767456_._3_._peg_._1695) and (767456_._3_._peg_._1226 or 767456_._3_._peg_._1437)

35. Carbamoyl-phosphate:L-aspartate carbamoyltransferase, EC 2.1.3.2
   L-Aspartate + Carbamoylphosphate -> Phosphate + H+ + N-Carbamoyl-L-aspartate  (cytosol)
   Genes: 767456_._3_._peg_._1439

Genes: 767456_._3_._peg_._1035, 767456_._3_._peg_._1129, 767456_._3_._peg_._1515, 767456_._3_._peg_._169, 767456_._3_._peg_._1442, 767456_._3_._peg_._211, 767456_._3_._peg_._1443, 767456_._3_._peg_._1530, 767456_._3_._peg_._1438, 767456_._3_._peg_._1022, 767456_._3_._peg_._778, 767456_._3_._peg_._1032, 767456_._3_._peg_._1227, 767456_._3_._peg_._813, 767456_._3_._peg_._1440, 767456_._3_._peg_._562, 767456_._3_._peg_._782, 767456_._3_._peg_._232, 767456_._3_._peg_._1439, 767456_._3_._peg_._1225, 767456_._3_._peg_._1436, 767456_._3_._peg_._1695, 767456_._3_._peg_._1226, 767456_._3_._peg_._1437, 767456_._3_._peg_._1942, 767456_._3_._peg_._1943, 767456_._3_._peg_._1094, 767456_._3_._peg_._1412, 767456_._3_._peg_._1413, 767456_._3_._peg_._1386, 767456_._3_._peg_._1394, 767456_._3_._peg_._308, 767456_._3_._peg_._337, 767456_._3_._peg_._375, 767456_._3_._peg_._1708, 767456_._3_._peg_._444, 767456_._3_._peg_._933